Fatty acid degradation - Lactobacillus johnsonii FI9785
KEGG pathway ljf00071
Organism: Lactobacillus johnsonii FI9785 (Prokaryotes > Bacteria > Bacilli > Lactobacillus)
The steps and any description are KEGG's general ones. This genome's genes are matched to them by orthology.
Class: Metabolism > Lipid metabolism

Reactions:
- 3-Oxohexanoyl-CoA <=> Butanoyl-CoA + Acetyl-CoA. Acetyl-CoA + Butanoyl-CoA <=> CoA + 3-Oxohexanoyl-CoA (R01177, EC 2.3.1.9). Catalysed by acetyl-CoA C-acetyltransferase: mvaC (FI9785_1400).
- Acetoacetyl-CoA <=> Acetyl-CoA. 2 Acetyl-CoA <=> CoA + Acetoacetyl-CoA (R00238, EC 2.3.1.9). Catalysed by acetyl-CoA C-acetyltransferase: mvaC.
- Primary alcohol <=> Aldehyde. Primary alcohol + NAD+ <=> Aldehyde + NADH + H+ (R00623, EC 1.1.1.1). Catalysed by acetaldehyde dehydrogenase / alcohol dehydrogenase: adhE (FI9785_1548).
